Pathway: Nicotinate and nicotinamide metabolism - Bradyrhizobium sp. ORS 285
KEGG pathway bro00760
Organism: Bradyrhizobium sp. ORS 285 (Prokaryotes > Bacteria > Alphaproteobacteria > Bradyrhizobium)
Derived from the reference map by orthology, which does not show that the pathway is active here.
Class: Metabolism > Metabolism of cofactors and vitamins

[NAD biosynthesis, aspartate => quinolinate => NAD (module M00115, complete in this genome)]
(1) L-Aspartate => Iminoaspartate. L-Aspartate + Oxygen <=> Iminoaspartate + Hydrogen peroxide (R00481, EC 1.4.3.16). Catalysed by L-aspartate oxidase: nadB (BRAD285_4305), nadB (BRAD285_5255).
(2) Iminoaspartate => Quinolinate. Quinolinate + 2 H2O + Orthophosphate <=> Iminoaspartate + Glycerone phosphate (R04292, EC 2.5.1.72). Catalysed by quinolinate synthase: nadA (BRAD285_4306).
(3) Quinolinate => Nicotinate D-ribonucleotide. Nicotinate D-ribonucleotide + Diphosphate + CO2 <=> Quinolinate + 5-Phospho-alpha-D-ribose 1-diphosphate (R03348, EC 2.4.2.19). Catalysed by nicotinate-nucleotide pyrophosphorylase (carboxylating): nadC (BRAD285_4304).
(4) Nicotinate D-ribonucleotide <=> Deamino-NAD+. ATP + Nicotinate D-ribonucleotide <=> Diphosphate + Deamino-NAD+ (R03005, EC 2.7.7.18). Catalysed by nicotinate-nucleotide adenylyltransferase: BRAD285_7212.
(5) Deamino-NAD+ => NAD+. ATP + Deamino-NAD+ + Ammonia <=> AMP + Diphosphate + NAD+ (R00189, EC 6.3.1.5). Catalysed by NAD+ synthase: BRAD285_4501.

[Nicotinate degradation, nicotinate => fumarate (module M00622, partly present)]
(1) Nicotinate => 6-Hydroxynicotinate. Nicotinate + H2O + 2 Ferricytochrome <=> 6-Hydroxynicotinate + 2 Ferrocytochrome + 2 H+ (R09473, EC 1.17.2.1). Catalysed by nicotinate dehydrogenase subunit A: BRAD285_5146; nicotinate dehydrogenase subunit B: BRAD285_5147.
(2) 6-Hydroxynicotinate => 2,5-Dihydroxypyridine. Reaction R08764. No gene is listed for this step.
(3) 2,5-Dihydroxypyridine => N-Formylmaleamic acid. 2,5-Dihydroxypyridine + Oxygen <=> N-Formylmaleamic acid (R09125, EC 1.13.11.9). Catalysed by 2,5-dihydroxypyridine 5,6-dioxygenase: BRAD285_5030.
(4) N-Formylmaleamic acid => Maleamate. Reaction R09126. No gene is listed for this step.
(5) Maleamate => Maleic acid. Reaction R03540. No gene is listed for this step.
(6) Maleic acid <=> Fumarate (R01087, EC 5.2.1.1). Catalysed by maleate isomerase: Conserved hypothetical protein (BRAD285_0986).

[Further reactions]
Succinate semialdehyde => Succinate. Succinate semialdehyde + NAD+ + H2O <=> Succinate + NADH + H+ (R00713, EC 1.2.1.16). Catalysed by succinate-semialdehyde dehydrogenase / glutarate-semialdehyde dehydrogenase: BRAD285_3007, gabD (BRAD285_7643), gabD (BRAD285_3193).
Succinate semialdehyde => Succinate. Succinate semialdehyde + NADP+ + H2O <=> Succinate + NADPH + H+ (R00714, EC 1.2.1.16, 1.2.1.79). Catalysed by succinate-semialdehyde dehydrogenase / glutarate-semialdehyde dehydrogenase: BRAD285_3007, gabD.
6-Hydroxynicotinate => 6-Oxo-1,4,5,6-tetrahydronicotinate. 6-Hydroxynicotinate + Reduced ferredoxin <=> 6-Oxo-1,4,5,6-tetrahydronicotinate + Oxidized ferredoxin (R03164, EC 1.3.7.1). Catalysed by 6-hydroxynicotinate reductase: BRAD285_5145.
6-Oxo-1,4,5,6-tetrahydronicotinate => 2-Formylglutarate. 6-Oxo-1,4,5,6-tetrahydronicotinate + 2 H2O <=> 2-Formylglutarate + Ammonia (R07984, EC 3.5.2.18). Catalysed by enamidase: BRAD285_5137.
Nicotinate D-ribonucleotide <=> Nicotinate. Nicotinate D-ribonucleotide + Diphosphate + ADP + Orthophosphate <=> Nicotinate + 5-Phospho-alpha-D-ribose 1-diphosphate + ATP + H2O + H+ (R01724, EC 6.3.4.21). Catalysed by nicotinate phosphoribosyltransferase: pncB (BRAD285_7326).
Nicotinate D-ribonucleotide => Nicotinate D-ribonucleoside. Nicotinate D-ribonucleotide + H2O <=> Nicotinate D-ribonucleoside + Orthophosphate (R03346, EC 3.1.3.5). Catalysed by 5'-nucleotidase: BRAD285_5089; 5'/3'-nucleotidase: surE (BRAD285_3341).
Deamino-NAD+ => Nicotinate D-ribonucleotide. Deamino-NAD+ + H2O <=> AMP + Nicotinate D-ribonucleotide (R03004, EC 3.6.1.22, 3.6.1.9). Catalysed by NAD+ diphosphatase: BRAD285_0258; nucleoside triphosphate diphosphatase: mazG (BRAD285_3522).
Nicotinamide => Nicotinate. Nicotinamide + H2O <=> Nicotinate + Ammonia (R01268, EC 3.5.1.19). Catalysed by nicotinamidase/pyrazinamidase: pncA (BRAD285_5156).
NAD+ => Nicotinamide D-ribonucleotide. NAD+ + H2O <=> AMP + Nicotinamide D-ribonucleotide (R00103, EC 3.6.1.22, 3.6.1.9). Catalysed by NAD+ diphosphatase: BRAD285_0258; nucleoside triphosphate diphosphatase: mazG.
Nicotinamide D-ribonucleotide <=> NAD+. ATP + Nicotinamide D-ribonucleotide <=> Diphosphate + NAD+ (R00137, EC 2.7.7.18). Catalysed by nicotinate-nucleotide adenylyltransferase: BRAD285_7212.
NAD+ => NADP+. ATP + NAD+ <=> ADP + NADP+ (R00104, EC 2.7.1.23). Catalysed by NAD+ kinase: BRAD285_2734.
NAD+ => Nicotinamide. NAD+ + Histone N6-acetyl-L-lysine + H2O <=> Nicotinamide + Histone-L-lysine + O-Acetyl-ADP-ribose + H+ (R10633, EC 2.3.1.286). Catalysed by NAD-dependent protein deacetylase/lipoamidase: cobB1 (BRAD285_3707).
NAD+ => Nicotinamide. NAD+ + Protein N6-acetyl-L-lysine + H2O <=> Nicotinamide + Protein lysine + O-Acetyl-ADP-ribose + H+ (R10634, EC 2.3.1.286). Catalysed by NAD-dependent protein deacetylase/lipoamidase: cobB1.
NAD+ <=> NADP+. NADPH + NAD+ + H+ <=> NADP+ + NADH + H+ (R13176, EC 7.1.1.1). Catalysed by proton-translocating NAD(P)+ transhydrogenase subunit alpha: pntAA (BRAD285_0728), pntAB (BRAD285_0729); proton-translocating NAD(P)+ transhydrogenase subunit beta: pntB (BRAD285_0730).
Nicotinamide D-ribonucleotide => Nicotinate D-ribonucleotide. Nicotinamide D-ribonucleotide + H2O <=> Nicotinate D-ribonucleotide + Ammonia (R02322, EC 3.5.1.42). Catalysed by nicotinamide-nucleotide amidase: conserved hypothetical protein (BRAD285_3501).
Nicotinamide D-ribonucleotide => Nicotinamide-beta-riboside. Nicotinamide D-ribonucleotide + H2O <=> Nicotinamide-beta-riboside + Orthophosphate (R02323, EC 3.1.3.5). Catalysed by 5'-nucleotidase: BRAD285_5089; 5'/3'-nucleotidase: surE.

[Modules complete in this genome]
NAD biosynthesis, aspartate => quinolinate => NAD (M00115)
